Galactose Metabolism (SMP0401938)

Organism: Parabacteroides goldsteinii dnLKV18
Category: Metabolite Pathway / Metabolic
Propagated by homology from SMP0000841

Summary
Galactose can be synthesized through two pathways: melibiose degradation involving an alpha galactosidase and lactose degradation involving a beta galactosidase. Melibiose is first transported inside the cell through the melibiose:Li+/Na+/H+ symporter. Once inside the cell, melibiose is degraded through alpha galactosidase into an alpha-D-galactose and a beta-D-glucose. The beta-D-glucose is phosphorylated by a glucokinase to produce a beta-D-glucose-6-phosphate which can spontaneously be turned into a alpha D glucose 6 phosphate. This alpha D-glucose-6-phosphate is metabolized into a glucose -1-phosphate through a phosphoglucomutase-1. The glucose -1-phosphate is transformed into a uridine diphosphate glucose through UTP--glucose-1-phosphate uridylyltransferase. The product, uridine diphosphate glucose, can undergo a reversible reaction in which it can be turned into uridine diphosphategalactose through an UDP-glucose 4-epimerase. Galactose can also be produced by lactose degradation involving a lactose permease to uptake lactose from the environment and a beta-galactosidase to turn lactose into Beta-D-galactose. Beta-D-galactose can also be uptaken from the environment through a galactose proton symporter. Galactose is degraded through the following process: Beta-D-galactose is introduced into the cytoplasm through a galactose proton symporter, or it can be synthesized from an alpha lactose that is introduced into the cytoplasm through a lactose permease. Alpha lactose interacts with water through a beta-galactosidase resulting in a beta-D-glucose and beta-D-galactose. Beta-D-galactose is isomerized into D-galactose. D-Galactose undergoes phosphorylation through a galactokinase, hence producing galactose 1 phosphate. On the other side of the pathway, a gluose-1-phosphate (product of the interaction of alpha-D-glucose 6-phosphate with a phosphoglucomutase resulting in a alpha-D-glucose-1-phosphate, an isomer of Glucose 1-phosphate, or an isomer of Beta-D-glucose 1-phosphate) interacts with UTP and a hydrogen ion in order to produce a uridine diphosphate glucose. This is followed by the interaction of galactose-1-phosphate with an established amount of uridine diphosphate glucose through a galactose-1-phosphate uridylyltransferase, which in turn output a glucose-1-phosphate and a uridine diphosphate galactose. The glucose -1-phosphate is transformed into a uridine diphosphate glucose through UTP--glucose-1-phosphate uridylyltransferase. The product, uridine diphosphate glucose, can undergo a reversible reaction in which it can be turned into uridine diphosphategalactose through an UDP-glucose 4-epimerase, and so the cycle can keep going as long as more lactose or galactose is imported into the cell